One subsystem of ModelinRefCondition_biliverd (SystemsBioinformatics/cbmpy), a genome-scale metabolic model of an organism or community that the file does not name: 70 reactions.
The model file names no subsystems; reactions are grouped by the subsystem or pathway that their identifiers have in BiGG, VMH, KEGG or MetaCyc, so a group may be only a fragment of its pathway.

reaction | equation | compartment | EC | gene rule | PMID
glutamine-fructose-6-phosphate transaminase | L-Glutamine + D-Fructose 6-phosphate -> L-Glutamate + D-Glucosamine 6-phosphate | cytosol | 2.6.1.16 | - | -
phosphoglucosamine mutase | D-Glucosamine 1-phosphate <-> D-Glucosamine 6-phosphate | cytosol | 5.4.2.10 | - | -
glutamate racemase | D-Glutamate <-> L-Glutamate | cytosol | 5.1.1.3 | - | -
3-oxoacyl-[acyl-carrier-protein] reductase (n-C4_0) | H+ + Nicotinamide adenine dinucleotide phosphate - reduced + Acetoacetyl-ACP <-> (3R)-3-Hydroxyacyl-[acyl-carrier protein] + Nicotinamide adenine dinucleotide phosphate | cytosol | 1.1.1.100 | - | -
3-hydroxyacyl-[acyl-carrier-protein] dehydratase (n-C4_0) | (3R)-3-Hydroxyacyl-[acyl-carrier protein] -> H2O + But-2-enoyl-[acyl-carrier protein] | cytosol | 4.2.1.58 | - | -
enoyl-[acyl-carrier-protein] reductase (NADPH) (n-C4_0) | H+ + But-2-enoyl-[acyl-carrier protein] + Nicotinamide adenine dinucleotide phosphate - reduced -> Nicotinamide adenine dinucleotide phosphate + Butyryl-ACP (n-C4_0ACP) | cytosol | 2.3.1.86 | - | -
3-oxoacyl-[acyl-carrier-protein] synthase (n-C6_0) | H+ + Malonyl-[acyl-carrier protein] + Butyryl-ACP (n-C4_0ACP) -> CO2 + 3-Oxohexanoyl-[acyl-carrier protein] + acyl carrier protein | cytosol | 2.3.1.86 | - | -
3-oxoacyl-[acyl-carrier-protein] reductase (n-C6_0) | H+ + Nicotinamide adenine dinucleotide phosphate - reduced + 3-Oxohexanoyl-[acyl-carrier protein] <-> (R)-3-Hydroxyhexanoyl-[acyl-carrier protein] + Nicotinamide adenine dinucleotide phosphate | cytosol | 1.1.1.100, 2.3.1.-, 2.3.1.85 | - | -
3-hydroxyacyl-[acyl-carrier-protein] dehydratase (n-C6_0) | (R)-3-Hydroxyhexanoyl-[acyl-carrier protein] -> H2O + trans-Hex-2-enoyl-[acyl-carrier protein] | cytosol | 2.3.1.-, 2.3.1.85, 2.3.1.86 | - | -
enoyl-[acyl-carrier-protein] reductase (NADPH) (n-C6_0) | H+ + trans-Hex-2-enoyl-[acyl-carrier protein] + Nicotinamide adenine dinucleotide phosphate - reduced -> Nicotinamide adenine dinucleotide phosphate + Hexanoyl-ACP (n-C6_0ACP) | cytosol | 2.3.1.86 | - | -
3-oxoacyl-[acyl-carrier-protein] synthase (n-C8_0) | H+ + Malonyl-[acyl-carrier protein] + Hexanoyl-ACP (n-C6_0ACP) -> CO2 + 3-Oxooctanoyl-[acyl-carrier protein] + acyl carrier protein | cytosol | 2.3.1.86 | - | -
3-oxoacyl-[acyl-carrier-protein] reductase (n-C8_0) | H+ + Nicotinamide adenine dinucleotide phosphate - reduced + 3-Oxooctanoyl-[acyl-carrier protein] <-> (R)-3-Hydroxyoctanoyl-[acyl-carrier protein] + Nicotinamide adenine dinucleotide phosphate | cytosol | 1.1.1.100, 2.3.1.-, 2.3.1.85 | - | -
3-hydroxyacyl-[acyl-carrier-protein] dehydratase (n-C8_0) | (R)-3-Hydroxyoctanoyl-[acyl-carrier protein] -> H2O + trans-Oct-2-enoyl-[acyl-carrier protein] | cytosol | 2.3.1.-, 2.3.1.85, 2.3.1.86 | - | -
enoyl-[acyl-carrier-protein] reductase (NADPH) (n-C8_0) | H+ + trans-Oct-2-enoyl-[acyl-carrier protein] + Nicotinamide adenine dinucleotide phosphate - reduced -> Nicotinamide adenine dinucleotide phosphate + Octanoyl-ACP (n-C8_0ACP) | cytosol | 2.3.1.86 | - | -
3-oxoacyl-[acyl-carrier-protein] synthase (n-C10_0) | H+ + Malonyl-[acyl-carrier protein] + Octanoyl-ACP (n-C8_0ACP) -> CO2 + 3-Oxodecanoyl-[acyl-carrier protein] + acyl carrier protein | cytosol | 2.3.1.86 | - | -
3-oxoacyl-[acyl-carrier-protein] reductase (n-C10_0) | H+ + 3-Oxodecanoyl-[acyl-carrier protein] + Nicotinamide adenine dinucleotide phosphate - reduced <-> (R)-3-Hydroxydecanoyl-[acyl-carrier protein] + Nicotinamide adenine dinucleotide phosphate | cytosol | 1.1.1.100, 2.3.1.-, 2.3.1.85 | - | -
3-hydroxyacyl-[acyl-carrier-protein] dehydratase (n-C10_0) | (R)-3-Hydroxydecanoyl-[acyl-carrier protein] -> H2O + trans-Dec-2-enoyl-[acyl-carrier protein] | cytosol | 2.3.1.-, 2.3.1.85, 2.3.1.86 | - | -
enoyl-[acyl-carrier-protein] reductase (NADPH) (n-C10_0) | H+ + trans-Dec-2-enoyl-[acyl-carrier protein] + Nicotinamide adenine dinucleotide phosphate - reduced -> Nicotinamide adenine dinucleotide phosphate + Decanoyl-ACP (n-C10_0ACP) | cytosol | 2.3.1.86 | - | -
3-oxoacyl-[acyl-carrier-protein] synthase (n-C12_0) | H+ + Malonyl-[acyl-carrier protein] + Decanoyl-ACP (n-C10_0ACP) -> CO2 + 3-Oxododecanoyl-[acyl-carrier protein] + acyl carrier protein | cytosol | 2.3.1.86 | - | -
3-oxoacyl-[acyl-carrier-protein] reductase (n-C12_0) | H+ + Nicotinamide adenine dinucleotide phosphate - reduced + 3-Oxododecanoyl-[acyl-carrier protein] <-> (R)-3-Hydroxydodecanoyl-[acyl-carrier protein] + Nicotinamide adenine dinucleotide phosphate | cytosol | 1.1.1.100, 2.3.1.-, 2.3.1.85 | - | -
3-hydroxyacyl-[acyl-carrier-protein] dehydratase (n-C12_0) | (R)-3-Hydroxydodecanoyl-[acyl-carrier protein] -> H2O + trans-Dodec-2-enoyl-[acyl-carrier protein] | cytosol | 2.3.1.-, 2.3.1.85, 2.3.1.86 | - | -
enoyl-[acyl-carrier-protein] reductase (NADPH) (n-C12_0) | H+ + trans-Dodec-2-enoyl-[acyl-carrier protein] + Nicotinamide adenine dinucleotide phosphate - reduced -> Nicotinamide adenine dinucleotide phosphate + Dodecanoyl-ACP (n-C12_0ACP) | cytosol | 2.3.1.86 | - | -
3-oxoacyl-[acyl-carrier-protein] synthase (n-C14_0) | H+ + Malonyl-[acyl-carrier protein] + Dodecanoyl-ACP (n-C12_0ACP) -> CO2 + 3-Oxotetradecanoyl-[acyl-carrier protein] + acyl carrier protein | cytosol | 2.3.1.86 | - | -
3-oxoacyl-[acyl-carrier-protein] reductase (n-C14_0) | H+ + Nicotinamide adenine dinucleotide phosphate - reduced + 3-Oxotetradecanoyl-[acyl-carrier protein] -> (R)-3-Hydroxytetradecanoyl-[acyl-carrier protein] + Nicotinamide adenine dinucleotide phosphate | cytosol | 1.1.1.100, 2.3.1.-, 2.3.1.85 | - | -
3-hydroxyacyl-[acyl-carrier-protein] dehydratase (n-C14_0) | (R)-3-Hydroxytetradecanoyl-[acyl-carrier protein] -> H2O + trans-Tetradec-2-enoyl-[acyl-carrier protein] | cytosol | 2.3.1.-, 2.3.1.85, 2.3.1.86 | - | -
enoyl-[acyl-carrier-protein] reductase (NADPH) (n-C14_0) | H+ + trans-Tetradec-2-enoyl-[acyl-carrier protein] + Nicotinamide adenine dinucleotide phosphate - reduced -> Nicotinamide adenine dinucleotide phosphate + Myristoyl-ACP (n-C14_0ACP) | cytosol | 2.3.1.86 | - | -
3-oxoacyl-[acyl-carrier-protein] synthase (n-C16_0) | H+ + Malonyl-[acyl-carrier protein] + Myristoyl-ACP (n-C14_0ACP) -> CO2 + 3-Oxohexadecanoyl-[acyl-carrier protein] + acyl carrier protein | cytosol | 2.3.1.86 | - | -
3-oxoacyl-[acyl-carrier-protein] reductase (n-C16_0) | H+ + Nicotinamide adenine dinucleotide phosphate - reduced + 3-Oxohexadecanoyl-[acyl-carrier protein] <-> R-3-hydroxypalmitoyl-[acyl-carrier protein] + Nicotinamide adenine dinucleotide phosphate | cytosol | 1.1.1.100, 2.3.1.-, 2.3.1.85 | - | -
3-hydroxyacyl-[acyl-carrier-protein] dehydratase (n-C16_0) | R-3-hydroxypalmitoyl-[acyl-carrier protein] -> H2O + trans-Hexadec-2-enoyl-[acyl-carrier protein] | cytosol | 2.3.1.-, 2.3.1.85, 2.3.1.86 | - | -
enoyl-[acyl-carrier-protein] reductase (NADPH) (n-C16_0) | H+ + trans-Hexadec-2-enoyl-[acyl-carrier protein] + Nicotinamide adenine dinucleotide phosphate - reduced -> Nicotinamide adenine dinucleotide phosphate + Palmitoyl-ACP (n-C16_0ACP) | cytosol | 1.3.1.10 | - | -
3-oxoacyl-[acyl-carrier-protein] synthase (n-C18_0) | H+ + Malonyl-[acyl-carrier protein] + Palmitoyl-ACP (n-C16_0ACP) -> CO2 + 3-Oxooctadecanoyl-[acyl-carrier protein] + acyl carrier protein | cytosol | 2.3.1.41 | - | -
3-oxoacyl-[acyl-carrier-protein] reductase (n-C18_0) | H+ + Nicotinamide adenine dinucleotide phosphate - reduced + 3-Oxooctadecanoyl-[acyl-carrier protein] -> (R)-3-Hydroxyoctadecanoyl-[acyl-carrier protein] + Nicotinamide adenine dinucleotide phosphate | cytosol | 1.1.1.100 | - | -
3-hydroxyacyl-[acyl-carrier-protein] dehydratase (n-C18_0) | (R)-3-Hydroxyoctadecanoyl-[acyl-carrier protein] -> H2O + trans-octadec-2-enoyl-[acyl-carrier protein] | cytosol | 2.3.1.-, 4.2.1.-, 4.2.1.61 | - | -
enoyl-[acyl-carrier-protein] reductase (NADPH) (n-C18_0) | H+ + trans-octadec-2-enoyl-[acyl-carrier protein] + Nicotinamide adenine dinucleotide phosphate - reduced -> Nicotinamide adenine dinucleotide phosphate + Octadecanoyl-ACP (n-C18_0ACP) | cytosol | 1.3.1.10 | - | -
trans-2-decenoyl-ACP isomerase | trans-Dec-2-enoyl-[acyl-carrier protein] <-> cis-dec-3-enoyl-[acyl-carrier protein] (n-C10_1) | cytosol | - | - | -
3-oxoacyl-[acyl-carrier-protein] synthase (n-C12_1) | H+ + Malonyl-[acyl-carrier protein] + cis-dec-3-enoyl-[acyl-carrier protein] (n-C10_1) -> CO2 + 3-oxo-cis-dodec-5-enoyl-[acyl-carrier protein] + acyl carrier protein | cytosol | 2.3.1.41 | - | -
3-oxoacyl-[acyl-carrier-protein] reductase (n-C12_1) | H+ + Nicotinamide adenine dinucleotide phosphate - reduced + 3-oxo-cis-dodec-5-enoyl-[acyl-carrier protein] -> (R)-3-hydroxy-cis-dodec-5-enoyl-[acyl-carrier protein] + Nicotinamide adenine dinucleotide phosphate | cytosol | 1.1.1.100 | - | -
3-hydroxyacyl-[acyl-carrier-protein] dehydratase (n-C12_1) | (R)-3-hydroxy-cis-dodec-5-enoyl-[acyl-carrier protein] -> H2O + trans-3-cis-5-dodecenoyl-[acyl-carrier protein] | cytosol | 4.2.1.61 | - | -
enoyl-[acyl-carrier-protein] reductase (NADPH) (n-C12_1) | H+ + trans-3-cis-5-dodecenoyl-[acyl-carrier protein] + Nicotinamide adenine dinucleotide phosphate - reduced -> Nicotinamide adenine dinucleotide phosphate + cis-dodec-5-enoyl-[acyl-carrier protein] (n-C12_1) | cytosol | 1.3.1.10 | - | -
3-oxoacyl-[acyl-carrier-protein] synthase (n-C14_1) | H+ + Malonyl-[acyl-carrier protein] + cis-dodec-5-enoyl-[acyl-carrier protein] (n-C12_1) -> CO2 + 3-oxo-cis-myristol-7-eoyl-[acyl-carrier protein] + acyl carrier protein | cytosol | 2.3.1.41 | - | -
3-oxoacyl-[acyl-carrier-protein] reductase (n-C14_1) | H+ + Nicotinamide adenine dinucleotide phosphate - reduced + 3-oxo-cis-myristol-7-eoyl-[acyl-carrier protein] -> (R)-3-hydroxy-cis-myristol-7-eoyl-[acyl-carrier protein] + Nicotinamide adenine dinucleotide phosphate | cytosol | 1.1.1.100 | - | -
3-hydroxyacyl-[acyl-carrier-protein] dehydratase (n-C14_1) | (R)-3-hydroxy-cis-myristol-7-eoyl-[acyl-carrier protein] -> H2O + trans-3-cis-7-myristoleoyl-[acyl-carrier protein] | cytosol | 4.2.1.61 | - | -
enoyl-[acyl-carrier-protein] reductase (NADPH) (n-C14_1) | H+ + trans-3-cis-7-myristoleoyl-[acyl-carrier protein] + Nicotinamide adenine dinucleotide phosphate - reduced -> Nicotinamide adenine dinucleotide phosphate + cis-tetradec-7-enoyl-[acyl-carrier protein] (n-C14_1) | cytosol | 1.3.1.10 | - | -
3-oxoacyl-[acyl-carrier-protein] synthase (n-C16_1) | H+ + Malonyl-[acyl-carrier protein] + cis-tetradec-7-enoyl-[acyl-carrier protein] (n-C14_1) -> CO2 + 3-oxo-cis-palm-9-eoyl-[acyl-carrier protein] + acyl carrier protein | cytosol | 2.3.1.41 | - | -
3-oxoacyl-[acyl-carrier-protein] reductase (n-C16_1) | H+ + Nicotinamide adenine dinucleotide phosphate - reduced + 3-oxo-cis-palm-9-eoyl-[acyl-carrier protein] -> (R)-3-hydroxy-cis-palm-9-eoyl-[acyl-carrier protein] + Nicotinamide adenine dinucleotide phosphate | cytosol | 1.1.1.100 | - | -
3-hydroxyacyl-[acyl-carrier-protein] dehydratase (n-C16_1) | (R)-3-hydroxy-cis-palm-9-eoyl-[acyl-carrier protein] -> H2O + trans-3-cis-9-palmitoleoyl-[acyl-carrier protein] | cytosol | 4.2.1.61 | - | -
enoyl-[acyl-carrier-protein] reductase (NADPH) (n-C16_1) | H+ + trans-3-cis-9-palmitoleoyl-[acyl-carrier protein] + Nicotinamide adenine dinucleotide phosphate - reduced -> Nicotinamide adenine dinucleotide phosphate + cis-hexadec-9-enoyl-[acyl-carrier protein] (n-C16_1) | cytosol | 1.3.1.10 | - | -
3-oxoacyl-[acyl-carrier-protein] synthase (n-C18_1) | H+ + Malonyl-[acyl-carrier protein] + cis-hexadec-9-enoyl-[acyl-carrier protein] (n-C16_1) -> CO2 + 3-oxo-cis-vacc-11-enoyl-[acyl-carrier protein] + acyl carrier protein | cytosol | 2.3.1.179 | - | -
3-oxoacyl-[acyl-carrier-protein] reductase (n-C18_1) | H+ + Nicotinamide adenine dinucleotide phosphate - reduced + 3-oxo-cis-vacc-11-enoyl-[acyl-carrier protein] -> (R)-3-hydroxy-cis-vacc-11-enoyl-[acyl-carrier protein] + Nicotinamide adenine dinucleotide phosphate | cytosol | 1.1.1.100 | - | -
3-hydroxyacyl-[acyl-carrier-protein] dehydratase (n-C18_1) | (R)-3-hydroxy-cis-vacc-11-enoyl-[acyl-carrier protein] -> H2O + trans-3-cis-11-vacceoyl-[acyl-carrier protein] | cytosol | 4.2.1.61 | - | -
enoyl-[acyl-carrier-protein] reductase (NADPH) (n-C18_1) | H+ + trans-3-cis-11-vacceoyl-[acyl-carrier protein] + Nicotinamide adenine dinucleotide phosphate - reduced -> Nicotinamide adenine dinucleotide phosphate + cis-octadec-11-enoyl-[acyl-carrier protein] (n-C18_1) | cytosol | 1.3.1.10 | - | -
D-alanine-D-alanine ligase (reversible) | ATP + 2 D-Alanine <-> ADP + H+ + Phosphate + D-Alanyl-D-alanine | cytosol | 6.3.2.4 | - | -
UDP-N-acetylmuramoyl-L-alanyl-D-glutamyl-meso-2,6-diaminopimeloyl-D-alanyl-D-alanine synthetase | ATP + D-Alanyl-D-alanine + UDP-N-acetylmuramoyl-L-alanyl-D-gamma-glutamyl-meso-2,6-diaminopimelate -> ADP + H+ + Phosphate + UDP-N-acetylmuramoyl-L-alanyl-D-glutamyl-meso-2,6-diaminopimeloyl-D-alanyl-D-alanine | cytosol | 6.3.2.10 | - | -
phospho-N-acetylmuramoyl-pentapeptide-transferase (meso-2,6-diaminopimelate) | Undecaprenyl phosphate + UDP-N-acetylmuramoyl-L-alanyl-D-glutamyl-meso-2,6-diaminopimeloyl-D-alanyl-D-alanine -> UMP + Undecaprenyl-diphospho-N-acetylmuramoyl-L-alanyl-D-glutamyl-meso-2,6-diaminopimeloyl-D-alanyl-D-alanine | cytosol | 2.7.8.13 | - | -
UDP-N-acetylglucosamine-N-acetylmuramyl-(pentapeptide)pyrophosphoryl-undecaprenol N-acetylglucosamine transferase | Undecaprenyl-diphospho-N-acetylmuramoyl-L-alanyl-D-glutamyl-meso-2,6-diaminopimeloyl-D-alanyl-D-alanine + UDP-N-acetyl-D-glucosamine -> H+ + UDP + Undecaprenyl-diphospho-N-acetylmuramoyl-(N-acetylglucosamine)-L-ala-D-glu-meso-2,6-diaminopimeloyl-D-ala-D-ala | cytosol | 2.4.1.227 | - | -
mannose-1-phosphate guanylyltransferase(GDP) | H+ + GDP + D-Mannose 1-phosphate -> Phosphate + GDP-D-mannose | cytosol | 2.7.7.22 | - | -
GDP-D-mannose dehydratase | GDP-D-mannose -> H2O + GDP-4-dehydro-6-deoxy-D-mannose | cytosol | 4.2.1.47 | - | -
undecaprenyl-diphosphatase | H2O + Undecaprenyl diphosphate -> H+ + Phosphate + Undecaprenyl phosphate | cytosol | - | - | -
glucose-1-phosphate thymidylyltransferase | H+ + dTTP + D-Glucose 1-phosphate -> Diphosphate + dTDPglucose | cytosol | 2.7.7.24 | - | -
dTDPglucose 4,6-dehydratase | dTDPglucose -> H2O + dTDP-4-dehydro-6-deoxy-D-glucose | cytosol | 4.2.1.46 | - | -
dTDP-4-dehydrorhamnose 3,5-epimerase | dTDP-4-dehydro-6-deoxy-D-glucose -> dTDP-4-dehydro-6-deoxy-L-mannose | cytosol | 5.1.3.13 | - | -
dTDP-4-dehydrorhamnose reductase | H+ + Nicotinamide adenine dinucleotide phosphate - reduced + dTDP-4-dehydro-6-deoxy-L-mannose -> Nicotinamide adenine dinucleotide phosphate + dTDP-L-rhamnose | cytosol | 1.1.1.133 | - | -
myo-inositol 1-phosphatase | H2O + 1D-myo-Inositol 1-phosphate -> Phosphate + myo-Inositol | cytosol | 3.1.3.25 | - | -
glucosamine-1-phosphate N-acetyltransferase | Acetyl-CoA + D-Glucosamine 1-phosphate -> H+ + Coenzyme A + N-Acetyl-D-glucosamine 1-phosphate | cytosol | 2.3.1.157, 2.3.1.4 | - | -
UDP-N-acetylglucosamine diphosphorylase | H+ + UTP + N-Acetyl-D-glucosamine 1-phosphate -> Diphosphate + UDP-N-acetyl-D-glucosamine | cytosol | 2.7.7.23 | - | -
UDP-N-acetylglucosamine 1-carboxyvinyltransferase | Phosphoenolpyruvate + UDP-N-acetyl-D-glucosamine -> Phosphate + UDP-N-acetyl-3-O-(1-carboxyvinyl)-D-glucosamine | cytosol | 2.5.1.7 | - | -
UDP-N-acetylenolpyruvoylglucosamine reductase | H+ + Nicotinamide adenine dinucleotide phosphate - reduced + UDP-N-acetyl-3-O-(1-carboxyvinyl)-D-glucosamine -> Nicotinamide adenine dinucleotide phosphate + UDP-N-acetylmuramate | cytosol | 1.3.1.98 | - | -
UDP-N-acetylmuramoyl-L-alanine synthetase | ATP + L-Alanine + UDP-N-acetylmuramate -> ADP + H+ + Phosphate + UDP-N-acetylmuramoyl-L-alanine | cytosol | 6.3.2.8 | - | -
UDP-N-acetylmuramoyl-L-alanyl-D-glutamate synthetase | ATP + D-Glutamate + UDP-N-acetylmuramoyl-L-alanine -> ADP + H+ + Phosphate + UDP-N-acetylmuramoyl-L-alanyl-D-glutamate | cytosol | 6.3.2.9 | - | -
UDP-N-acetylmuramoyl-L-alanyl-D-glutamyl-meso-2,6-diaminopimelate synthetase | ATP + meso-2,6-Diaminoheptanedioate + UDP-N-acetylmuramoyl-L-alanyl-D-glutamate -> ADP + H+ + Phosphate + UDP-N-acetylmuramoyl-L-alanyl-D-gamma-glutamyl-meso-2,6-diaminopimelate | cytosol | 6.3.2.13 | - | -

Subsystem: Cell Envelope Biosynthesis